# Sphingolipid metabolism - Clostridium felsineum DSM 7320
KEGG pathway crw00600
Organism: Clostridium felsineum DSM 7320 (Prokaryotes > Bacteria > Clostridia > Clostridium)
The steps and any description are KEGG's general ones. This genome's genes are matched to them by orthology.
Class: Metabolism > Lipid metabolism

[Reactions]
* Digalactosylceramide => Galactosylceramide. Digalactosylceramide + H2O <=> Galactosylceramide + D-Galactose (R04019, EC 3.2.1.22). Catalysed by alpha-galactosidase: agaA (CROST_042160).
* Lactosylceramide => Glucosylceramide. Lactosylceramide + H2O <=> Glucosylceramide + D-Galactose (R03355, EC 3.2.1.23). Catalysed by beta-galactosidase: cbgA (CROST_009190).
* Gangliotriaosylceramide-II3 sulfate => Lactosylceramide sulfate. Gangliotriaosylceramide-II3 sulfate + H2O <=> Lactosylceramide sulfate + N-Acetyl-D-galactosamine (R12963, EC 3.2.1.52). Catalysed by hexosaminidase: CROST_045400.
* Globoside => alpha-D-Galactosyl-(1->4)-beta-D-galactosyl-(1->4)-beta-D-glucosyl-(1<->1)-ceramide. alpha-D-Galactosyl-(1->4)-beta-D-galactosyl-(1->4)-beta-D-glucosyl-(1<->1)-ceramide + N-Acetyl-D-galactosamine <=> Globoside + H2O (R04184, EC 3.2.1.52). Catalysed by hexosaminidase: CROST_045400.
* alpha-D-Galactosyl-(1->4)-beta-D-galactosyl-(1->4)-beta-D-glucosyl-(1<->1)-ceramide => Lactosylceramide. alpha-D-Galactosyl-(1->4)-beta-D-galactosyl-(1->4)-beta-D-glucosyl-(1<->1)-ceramide + H2O <=> D-Galactose + Lactosylceramide (R03618, EC 3.2.1.22). Catalysed by alpha-galactosidase: agaA.
* N-Acetyl-D-galactosaminyl-(N-acetylneuraminyl)-D-galactosyl-D-glucosylceramide => GM3. N-Acetyl-D-galactosaminyl-(N-acetylneuraminyl)-D-galactosyl-D-glucosylceramide + H2O <=> GM3 + N-Acetyl-D-galactosamine (R04586, EC 3.2.1.52). Catalysed by hexosaminidase: CROST_045400.
* GA2 => Lactosylceramide. GA2 + H2O <=> Lactosylceramide + N-Acetyl-D-galactosamine (R03492, EC 3.2.1.52). Catalysed by hexosaminidase: CROST_045400.
